Tyrosine, Tryptophan, and Phenylalanine Metabolism in an organism or community that the file does not name
Subsystem of AA6 (Toepfer-Lab/C7-maize-syncom), a genome-scale metabolic model of an organism or community that the file does not name. It holds 21 reactions and 31 genes.
The model file names no subsystems; reactions are grouped by the subsystem or pathway that their identifiers have in BiGG, VMH, KEGG or MetaCyc, so a group may be only a fragment of its pathway.

reaction | equation | compartment | EC | gene rule | PMID
Aldehyde dehydrogenase  indole 3 acetaldehyde  NADP | H2O + Indole 3 acetaldehyde + NADP+ → 2 H+ + Indole 3 acetate + NADPH | cytosol | 1.2.1.5 | WP_079214567.1 or WP_079215377.1 or WP_079218783.1 | -
Amidase | H2O + 2 Phenylacetamide → Ammonium + Phenylacetic acid | cytosol | 3.5.1.11, 3.5.1.4 | WP_079215830.1 or WP_079217335.1 | -
3-deoxy-D-arabino-heptulosonate 7-phosphate synthetase | D-Erythrose 4-phosphate + H2O + Phosphoenolpyruvate → 2-Dehydro-3-deoxy-D-arabino-heptonate 7-phosphate + Phosphate | cytosol | 2.5.1.54 | WP_079215819.1 | -
3-dehydroquinate synthase | 2-Dehydro-3-deoxy-D-arabino-heptonate 7-phosphate → 3-Dehydroquinate + Phosphate | cytosol | 4.2.3.4 | WP_079218038.1 | -
3-dehydroquinate dehydratase, irreversible | 3-Dehydroquinate → 3-Dehydroshikimate + H2O | cytosol | 4.2.1.10 | WP_079215190.1 or WP_079217053.1 | -
Shikimate dehydrogenase | 3-Dehydroshikimate + H+ + NADPH ⇌ NADP+ + Shikimate | cytosol | 1.1.1.25, 1.1.1.282 | WP_079217045.1 | -
Shikimate kinase | ATP + Shikimate → ADP + H+ + Shikimate 5-phosphate | cytosol | 2.7.1.71 | - | -
3-phosphoshikimate 1-carboxyvinyltransferase | Phosphoenolpyruvate + Shikimate 5-phosphate ⇌ 5-O-(1-Carboxyvinyl)-3-phosphoshikimate + Phosphate | cytosol | 2.5.1.19 | WP_079218481.1 or WP_079218482.1 | -
Chorismate synthase | 5-O-(1-Carboxyvinyl)-3-phosphoshikimate → Chorismate + Phosphate | cytosol | 4.2.3.5 | WP_079215715.1 | -
Anthranilate synthase | Chorismate + L-Glutamine → Anthranilate + L-Glutamate + H+ + Pyruvate | cytosol | 4.1.3.27 | WP_079218248.1 or WP_079219199.1 or (WP_079218248.1 and WP_079218249.1) | -
Anthranilate phosphoribosyltransferase | Anthranilate + 5-Phospho-alpha-D-ribose 1-diphosphate → Diphosphate + N-(5-Phospho-D-ribosyl)anthranilate | cytosol | 2.4.2.18 | WP_079218247.1 or WP_079219199.1 | -
Phosphoribosylanthranilate isomerase (irreversible) | N-(5-Phospho-D-ribosyl)anthranilate → 1-(2-Carboxyphenylamino)-1-deoxy-D-ribulose 5-phosphate | cytosol | 5.3.1.24 | - | -
Indole-3-glycerol-phosphate synthase | 1-(2-Carboxyphenylamino)-1-deoxy-D-ribulose 5-phosphate + H+ → C'-(3-Indolyl)-glycerol 3-phosphate + CO2 + H2O | cytosol | 4.1.1.48 | WP_079218245.1 | -
Tryptophan synthase (indoleglycerol phosphate) | C'-(3-Indolyl)-glycerol 3-phosphate + L-Serine → Glyceraldehyde 3-phosphate + H2O + L-Tryptophan | cytosol | 4.2.1.20 | WP_079215707.1 or WP_079215708.1 | -
Tryptophan synthase (indoleglycerol phosphate) | C'-(3-Indolyl)-glycerol 3-phosphate → Glyceraldehyde 3-phosphate + Indole | cytosol | 4.1.2.8, 4.2.1.20 | WP_079215707.1 or WP_079215708.1 | -
Tryptophan synthase (indole) | Indole + L-Serine → H2O + L-Tryptophan | cytosol | 4.2.1.122, 4.2.1.20 | WP_079215708.1 | -
Phenylalanine transaminase | 2-Oxoglutarate + L-Phenylalanine ⇌ L-Glutamate + Phenylpyruvate | cytosol | 2.6.1.1, 2.6.1.5, 2.6.1.57, 2.6.1.9 | WP_079214311.1 or WP_079214449.1 or WP_079214919.1 or WP_079215616.1 or WP_079215881.1 or WP_079217352.1 or WP_079217541.1 or WP_079218099.1 or WP_079218480.1 | -
Tyrosine transaminase | 2-Oxoglutarate + L-Tyrosine ⇌ 3-(4-Hydroxyphenyl)pyruvate + L-Glutamate | cytosol | 2.6.1.1, 2.6.1.5, 2.6.1.57, 2.6.1.9 | WP_079214311.1 or WP_079214449.1 or WP_079214919.1 or WP_079215616.1 or WP_079215881.1 or WP_079217352.1 or WP_079217541.1 or WP_079218099.1 or WP_079218480.1 | -
Chorismate mutase | Chorismate → Prephenate | cytosol | 5.4.99.5 | WP_079217012.1 or WP_079218479.1 | -
Prephenate dehydrogenase | NAD+ + Prephenate → 3-(4-Hydroxyphenyl)pyruvate + CO2 + NADH | cytosol | 1.3.1.12 | WP_079218481.1 | -
Prephenate dehydratase | H+ + Prephenate → CO2 + H2O + Phenylpyruvate | cytosol | 4.2.1.51, 4.2.1.91 | WP_079218479.1 | -